One subsystem of SRR9220105.asm1 (Gibbons-Lab/2021_microbiome_course_data), a genome-scale metabolic model of an organism or community that the file does not name: 20 reactions and 48 genes.
The model file names no subsystems; reactions are grouped by the subsystem or pathway that their identifiers have in BiGG, VMH, KEGG or MetaCyc, so a group may be only a fragment of its pathway.

1. AADb
   Acetate + ATP ⇌ Acetyl-adenylate + Diphosphate  (cytosol)
   Genes: k141_276_211 or k141_423_1

2. AADa
   Acetyl-adenylate + CoA ⇌ Acetyl-CoA + AMP  (cytosol)
   Genes: k141_276_211 or k141_423_1

3. Acetaldehyde dehydrogenase (acetylating), EC 1.2.1.10
   Acetaldehyde + CoA + NAD+ ⇌ Acetyl-CoA + H+ + NADH  (cytosol)
   Genes: k141_11_9 or k141_399_139 or k141_420_129 or k141_77_138

4. Phosphotransacetylase, EC 2.3.1.8
   Acetyl-CoA + Phosphate ⇌ Acetyl phosphate + CoA  (cytosol)
   Genes: k141_399_131 or k141_399_136 or k141_401_86

5. Acetate kinase, EC 2.7.2.1, 2.7.2.15
   Acetate + ATP ⇌ Acetyl phosphate + ADP  (cytosol)
   Genes: k141_111_17 or k141_278_147 or k141_401_87 or k141_420_228

6. Succinyl-CoA:acetate CoA transferase, EC 2.8.3.18
   Acetate + Succinyl-CoA ⇌ Acetyl-CoA + Succinate  (cytosol)
   Genes: k141_420_21

7. 2-alpha-Hydroxyethylthiamine diphosphate lipoamide
   Hydroxy ethyl Thiamin diphosphate + Lipoamide ⇌ S-Acetyldihydrolipoamide + Thiamine diphosphate  (cytosol)
   Genes: k141_250_79

8. Acetyl-CoA synthetase, EC 6.2.1.1
   Acetate + ATP + CoA → Acetyl-CoA + AMP + Diphosphate  (cytosol)
   Genes: k141_276_211 or k141_399_4 or k141_423_1

9. Alcohol dehydrogenase (L-lactaldehyde), EC 1.1.1.21, 1.1.1.6, 1.1.1.78
   L-Lactaldehyde + NAD+ ⇌ H+ + Methylglyoxal + NADH  (cytosol)
   Genes: k141_77_133 or k141_77_78

10. Aldose reductase (acetol)
   Acetol cytosol + H+ + NADPH → (S)-Propane-1,2-diol + NADP+  (cytosol)
   Genes: k141_111_11 or k141_420_130

11. (S)-Malate:(acceptor) oxidoreductase, EC 1.1.5.4
   FAD + L-Malate → FADH2 + Oxaloacetate  (cytosol)
   Genes: k141_401_166

12. Oxaloacetate decarboxylase, EC 1.1.1.38, 1.1.1.40, 4.1.1.3
   H+ + Oxaloacetate → CO2 + Pyruvate  (cytosol)
   Genes: k141_278_148 or k141_399_131

13. D-lactate dehydrogenase, EC 1.1.1.28
   D-Lactate + NAD+ ⇌ H+ + NADH + Pyruvate  (cytosol)
   Genes: k141_11_127 or k141_420_93 or k141_423_4 or k141_5_181

14. Pyruvate formate lyase, EC 2.3.1.54
   CoA + Pyruvate → Acetyl-CoA + Formate  (cytosol)
   Genes: k141_111_23 or k141_399_9 or k141_401_263 or (k141_111_23 and k141_111_24) or (k141_111_24 and k141_414_20) or (k141_399_9 and k141_401_262) or (k141_401_262 and k141_401_263) or (k141_401_262 and k141_420_227) or (k141_414_19 and k141_414_20) or (k141_5_279 and k141_5_280) or (k141_399_9 and k141_401_262 and k141_401_263)

15. Pyruvate flavodoxin oxidoreductase, EC 1.2.7.-, 1.2.7.1
   CoA + Flavodoxin (oxidized) - obsolete + H+ + Pyruvate → Acetyl-CoA + CO2 + Flavodoxin (reduced) - obsolete  (cytosol)
   Genes: (k141_11_124 and k141_279_4) or (k141_11_124 and k141_81_123)

16. D-Lactaldehyde NAD+ oxidoreductase (glutathione-formylating)
   Reduced glutathione + D-Lactaldehyde + NAD+ ⇌ H+ + (R)-S-Lactoylglutathione + NADH  (cytosol)
   Genes: k141_77_133

17. L LACD
   2 Ferricytochrome c C42H52FeN8O6S2 + L-Lactate → 2 Ferrocytochrome c C42H53FeN8O6S2 + Pyruvate  (cytosol)
   Genes: k141_160_52

18. Sodium transport out via ABC system, EC 3.6.3.15, 3.6.3.7
   ATP [cytosol] + H2O [cytosol] + Sodium [cytosol] → ADP [cytosol] + H+ [cytosol] + Sodium [extracellular space] + Phosphate [cytosol]
   Genes: k141_56_35

19. Alcohol dehydrogenase  reverse rxn  acetaldehyde   ethanol, EC 1.1.1.1, 1.1.1.71
   Acetaldehyde + H+ + NADH ⇌ Ethanol + NAD+  (cytosol)
   Genes: k141_160_36 or k141_276_231 or k141_399_43 or k141_420_357 or k141_77_133 or k141_77_163 or k141_82_16

20. Alcohol dehydrogenase (ethanol), EC 1.1.1.1, 1.1.1.71
   Ethanol + NAD+ ⇌ Acetaldehyde + H+ + NADH  (cytosol)
   Genes: k141_111_11 or k141_11_9 or k141_160_36 or k141_399_141 or k141_77_133 or k141_82_16

Genes: k141_276_211, k141_423_1, k141_11_9, k141_399_139, k141_420_129, k141_77_138, k141_111_17, k141_278_147, k141_401_87, k141_420_228, k141_250_79, k141_399_4, k141_77_133, k141_77_78, k141_160_36, k141_276_231, k141_399_43, k141_420_357, k141_77_163, k141_82_16, k141_111_11, k141_399_141, k141_420_130, k141_401_166, k141_11_127, k141_420_93, k141_423_4, k141_5_181, k141_160_52, k141_56_35, k141_278_148, k141_399_131, k141_111_23, k141_399_9, k141_401_263, k141_111_24, k141_414_20, k141_401_262, k141_420_227, k141_414_19, k141_5_279, k141_5_280, k141_11_124, k141_279_4, k141_81_123, k141_399_136, k141_401_86, k141_420_21

Subsystem: Pyruvate metabolism